B_producta (DriesClose/Validation-PaRMMoSaHN): m-cresol degradation
Organism: an organism or community that the file does not name
11 reactions and 4 genes.

reaction | equation | compartment | EC | gene rule | PMID
rxn00958_c0: 4-Hydroxybenzaldehyde:NADP+ oxidoreductase | H2O + NADP + p-Hydroxybenzaldehyde ⇌ 2 H+ + NADPH + 4-Hydroxybenzoate | cytosol | 1.2.1.7 | OCPOBL_10960 | -
rxn01033_c0: benzaldehyde:NADP+ oxidoreductase | H2O + NADP + Benzaldehyde ⇌ 2 H+ + NADPH + Benzoate | cytosol | 1.2.1.7 | OCPOBL_10960 | -
rxn01597_c0: cyclohexanol:NAD+ oxidoreductase | H+ + NADH + Cyclohexanone ⇌ NAD + Hexalin | cytosol | 1.1.1.245 | OCPOBL_03325 | -
rxn01902_c0: Phenylethylalcohol:NAD+ oxidoreductase | NAD + 2-phenylethanol ⇌ H+ + NADH + alpha-Tolualdehyde | cytosol | 1.1.1.1 | OCPOBL_15640 | -
rxn02996_c0: 4-Hydroxyphenylethanol:NAD+ oxidoreductase | NAD + Tyrosol ⇌ H+ + NADH + 4-Hydroxyphenylacetaldehyde | cytosol | 1.1.1.1 | OCPOBL_15640 | -
rxn03601_c0: p-Methylbenzaldehyde:NADP+ oxidoreductase | H2O + NADP + p-Tolualdehyde ⇌ 2 H+ + NADPH + Toluate | cytosol | 1.2.1.7 | OCPOBL_10960 or OCPOBL_13455 | -
rxn12782_c0: Benzaldehyde dehydrogenase | H2O + NAD + p-Tolualdehyde ⇌ 2 H+ + NADH + Toluate | cytosol | 1.2.1.7 | OCPOBL_10960 | -
rxn03934_c0: rxn03934 | H2O + NADP + o-Tolualdehyde ⇌ 2 H+ + NADPH + o-Toluate | cytosol | 1.2.1.7 | OCPOBL_10960 or OCPOBL_13455 | -
rxn03935_c0: rxn03935 | H2O + NADP + m-Tolualdehyde ⇌ 2 H+ + NADPH + m-toluate | cytosol | 1.2.1.7 | OCPOBL_10960 or OCPOBL_13455 | -
rxn12781_c0: Benzaldehyde dehydrogenase | H2O + NAD + m-Tolualdehyde ⇌ 2 H+ + NADH + m-toluate | cytosol | 1.2.1.7 | OCPOBL_10960 | -
rxn07481_c0: 3-hydroxybenzaldehyde:NADP+ oxidoreductase | H2O + NADP + 3-Hydroxybenzaldehyde ⇌ 2 H+ + NADPH + 3-Hydroxybenzoate | cytosol | 1.2.1.7 | OCPOBL_10960 | -

Genes: OCPOBL_10960, OCPOBL_03325, OCPOBL_15640, OCPOBL_13455